protein (wtscott31/megasphaera-mjr8396c-gem): (5Z)-dodecenoate biosynthesis II
Organism: Bifidobacterium adolescentis
26 reactions and 5 genes.

reaction | equation | compartment | EC | gene rule | PMID
rxn05322_c0: Butyryl-[acyl-carrier protein]:malonyl-CoA C-acyltransferase(decarboxylating, oxoacyl- and enoyl-reducing) | H+ + NADH + But-2-enoyl-[acyl-carrier protein] → NAD + Butyryl-ACP | cytosol | 2.3.1.85, 2.3.1.86 | WP_003809451.1 or WP_033499457.1 or WP_038444020.1 or WP_038444429.1 or WP_038445168.1 | -
rxn05346_c0: butyryl-[acyl-carrier protein]:malonyl-[acyl-carrier-protein] C-acyltransferase (decarboxylating) | H+ + Butyryl-ACP + Malonyl-acyl-carrierprotein- → CO2 + 3-Oxohexanoyl-[acp] + ACP | cytosol | 2.3.1.85, 2.3.1.86 | WP_003809451.1 or WP_033499457.1 or WP_038444429.1 or WP_038445168.1 | -
rxn05337_c0: (3R)-3-Hydroxyhexanoyl-[acyl-carrier-protein]:NADP+ oxidoreductase | NADP + D-3-Hydroxyhexanoyl-[acp] ⇌ H+ + NADPH + 3-Oxohexanoyl-[acp] | cytosol | 2.3.1.85, 2.3.1.86 | WP_003809451.1 or WP_033499457.1 or WP_038444020.1 or WP_038444429.1 or WP_038445168.1 | -
rxn05324_c0: Dodecanoyl-[acyl-carrier protein]:malonyl-CoA C-acyltransferase(decarboxylating, oxoacyl- and enoyl-reducing) | H+ + NADH + (2E)-Dodecenoyl-[acp] → NAD + Dodecanoyl-ACP | cytosol | 2.3.1.85, 2.3.1.86 | WP_003809451.1 or WP_033499457.1 or WP_038444020.1 or WP_038444429.1 or WP_038445168.1 | -
rxn05345_c0: dodecanoyl-[acyl-carrier-protein]:malonyl-[acyl-carrier-protein] C-acyltransferase (decarboxylating) | H+ + Dodecanoyl-ACP + Malonyl-acyl-carrierprotein- → CO2 + 3-oxotetradecanoyl-acp + ACP | cytosol | 2.3.1.85, 2.3.1.86 | WP_003809451.1 or WP_033499457.1 or WP_038444429.1 or WP_038445168.1 | -
rxn05342_c0: (3R)-3-Hydroxytetradecanoyl-[acyl-carrier-protein]:NADP+ oxidoreductase | NADP + HMA ⇌ H+ + NADPH + 3-oxotetradecanoyl-acp | cytosol | 2.3.1.85, 2.3.1.86 | WP_003809451.1 or WP_033499457.1 or WP_038444020.1 or WP_038444429.1 or WP_038445168.1 | -
rxn05330_c0: (3R)-3-Hydroxybutanoyl-[acyl-carrier-protein] hydro-lyase | D-3-Hydroxyhexanoyl-[acp] ⇌ H2O + (2E)-Hexenoyl-[acp] | cytosol | 2.3.1.85, 2.3.1.86 | WP_003809451.1 or WP_033499457.1 or WP_038444020.1 or WP_038444429.1 or WP_038445168.1 | -
rxn05326_c0: Hexanoyl-[acyl-carrier protein]:malonyl-CoA C-acyltransferase(decarboxylating, oxoacyl- and enoyl-reducing) | H+ + NADH + (2E)-Hexenoyl-[acp] → NAD + Hexanoyl-ACP | cytosol | 2.3.1.85, 2.3.1.86 | WP_003809451.1 or WP_033499457.1 or WP_038444020.1 or WP_038444429.1 or WP_038445168.1 | -
rxn05350_c0: hexanoyl-[acyl-carrier protein]:malonyl-[acyl-carrier-protein] C-acyltransferase (decarboxylating) | H+ + Hexanoyl-ACP + Malonyl-acyl-carrierprotein- → CO2 + 3-oxooctanoyl-acp + ACP | cytosol | 2.3.1.85, 2.3.1.86 | WP_003809451.1 or WP_033499457.1 or WP_038444429.1 or WP_038445168.1 | -
rxn05341_c0: (3R)-3-Hydroxyoctanoyl-[acyl-carrier-protein]:NADP+ oxidoreductase | NADP + (R)-3-Hydroxyoctanoyl-[acyl-carrier protein] ⇌ H+ + NADPH + 3-oxooctanoyl-acp | cytosol | 2.3.1.85, 2.3.1.86 | WP_003809451.1 or WP_033499457.1 or WP_038444020.1 or WP_038444429.1 or WP_038445168.1 | -
rxn05332_c0: (3R)-3-Hydroxypalmitoyl-[acyl-carrier-protein] hydro-lyase | R-3-hydroxypalmitoyl-acyl-carrierprotein- ⇌ H2O + (2E)-Hexadecenoyl-[acp] | cytosol | 2.3.1.85, 2.3.1.86 | WP_003809451.1 or WP_033499457.1 or WP_038444020.1 or WP_038444429.1 or WP_038445168.1 | -
rxn05328_c0: Hexadecanoyl-[acyl-carrier protein]:malonyl-CoA C-acyltransferase(decarboxylating, oxoacyl- and enoyl-reducing) | H+ + NADH + (2E)-Hexadecenoyl-[acp] → NAD + hexadecanoyl-acp | cytosol | 2.3.1.85, 2.3.1.86 | WP_003809451.1 or WP_033499457.1 or WP_038444020.1 or WP_038444429.1 or WP_038445168.1 | -
rxn05334_c0: (3R)-3-Hydroxybutanoyl-[acyl-carrier-protein] hydro-lyase | (R)-3-Hydroxyoctanoyl-[acyl-carrier protein] → H2O + (2E)-Octenoyl-[acp] | cytosol | 2.3.1.85, 2.3.1.86 | WP_003809451.1 or WP_033499457.1 or WP_038444020.1 or WP_038444429.1 or WP_038445168.1 | -
rxn05325_c0: Octanoyl-[acyl-carrier protein]:malonyl-CoA C-acyltransferase(decarboxylating, oxoacyl- and enoyl-reducing) | H+ + NADH + (2E)-Octenoyl-[acp] → NAD + Octanoyl-ACP | cytosol | 2.3.1.85, 2.3.1.86 | WP_003809451.1 or WP_033499457.1 or WP_038444020.1 or WP_038444429.1 or WP_038445168.1 | -
rxn05343_c0: Octanoyl-[acyl-carrier protein]:malonyl-[acyl-carrier-protein] C-acyltransferase (decarboxylating) | H+ + Octanoyl-ACP + Malonyl-acyl-carrierprotein- → CO2 + 3-oxodecanoyl-acp + ACP | cytosol | 2.3.1.85, 2.3.1.86 | WP_003809451.1 or WP_033499457.1 or WP_038444429.1 or WP_038445168.1 | -
rxn05338_c0: (3R)-3-Hydroxydecanoyl-[acyl-carrier-protein]:NADP+ oxidoreductase | H+ + NADPH + 3-oxodecanoyl-acp → NADP + (R)-3-Hydroxydecanoyl-[acyl-carrier protein] | cytosol | 2.3.1.85, 2.3.1.86 | WP_003809451.1 or WP_033499457.1 or WP_038444020.1 or WP_038444429.1 or WP_038445168.1 | -
rxn05333_c0: (3R)-3-Hydroxybutanoyl-[acyl-carrier-protein] hydro-lyase | (R)-3-Hydroxydecanoyl-[acyl-carrier protein] ⇌ H2O + (2E)-Decenoyl-[acp] | cytosol | 2.3.1.85, 2.3.1.86 | WP_003809451.1 or WP_033499457.1 or WP_038444020.1 or WP_038444429.1 or WP_038445168.1 | -
rxn05327_c0: Decanoyl-[acyl-carrier protein]:malonyl-CoA C-acyltransferase(decarboxylating, oxoacyl- and enoyl-reducing) | H+ + NADH + (2E)-Decenoyl-[acp] → NAD + Decanoyl-ACP | cytosol | 2.3.1.85, 2.3.1.86 | WP_003809451.1 or WP_033499457.1 or WP_038444020.1 or WP_038444429.1 or WP_038445168.1 | -
rxn05348_c0: Decanoyl-[acyl-carrier protein]:malonyl-[acyl-carrier-protein] C-acyltransferase (decarboxylating) | H+ + Decanoyl-ACP + Malonyl-acyl-carrierprotein- → CO2 + 3-oxododecanoyl-acp + ACP | cytosol | 2.3.1.85, 2.3.1.86 | WP_003809451.1 or WP_033499457.1 or WP_038444429.1 or WP_038445168.1 | -
rxn05340_c0: (3R)-3-Hydroxydodecanoyl-[acyl-carrier-protein]:NADP+ oxidoreductase | NADP + D-3-Hydroxydodecanoyl-[acp] ⇌ H+ + NADPH + 3-oxododecanoyl-acp | cytosol | 2.3.1.85, 2.3.1.86 | WP_003809451.1 or WP_033499457.1 or WP_038444020.1 or WP_038444429.1 or WP_038445168.1 | -
rxn05335_c0: (3R)-3-Hydroxypalmitoyl-[acyl-carrier-protein] hydro-lyase | HMA ⇌ H2O + (2E)-Tetradecenoyl-[acp] | cytosol | 2.3.1.85, 2.3.1.86 | WP_003809451.1 or WP_033499457.1 or WP_038444020.1 or WP_038444429.1 or WP_038445168.1 | -
rxn05323_c0: Tetradecanoyl-[acyl-carrier protein]:malonyl-CoA C-acyltransferase(decarboxylating, oxoacyl- and enoyl-reducing) | H+ + NADH + (2E)-Tetradecenoyl-[acp] → NAD + Myristoyl-ACP | cytosol | 2.3.1.85, 2.3.1.86 | WP_003809451.1 or WP_033499457.1 or WP_038444020.1 or WP_038444429.1 or WP_038445168.1 | -
rxn05344_c0: Tetradecanoyl-[acyl-carrier protein]:malonyl-[acyl-carrier-protein] C-acyltransferase (decarboxylating) | H+ + Myristoyl-ACP + Malonyl-acyl-carrierprotein- → CO2 + 3-oxohexadecanoyl-acp + ACP | cytosol | 2.3.1.85, 2.3.1.86 | WP_003809451.1 or WP_033499457.1 or WP_038444429.1 or WP_038445168.1 | -
rxn05336_c0: (3R)-3-Hydroxypalmitoyl-[acyl-carrier-protein]:NADP+ oxidoreductase | NADP + R-3-hydroxypalmitoyl-acyl-carrierprotein- ⇌ H+ + NADPH + 3-oxohexadecanoyl-acp | cytosol | 2.3.1.85, 2.3.1.86 | WP_003809451.1 or WP_033499457.1 or WP_038444020.1 or WP_038444429.1 or WP_038445168.1 | -
rxn05339_c0: (3R)-3-Hydroxybutanoyl-[acyl-carrier protein]:NADP+ oxidoreductase | NADP + (R)-3-Hydroxybutanoyl-[acyl-carrier protein] ⇌ H+ + NADPH + Acetoacetyl-ACP | cytosol | 2.3.1.85, 2.3.1.86 | WP_003809451.1 or WP_033499457.1 or WP_038444020.1 or WP_038444429.1 or WP_038445168.1 | -
rxn05347_c0: Acyl-[acyl-carrier-protein]:malonyl-[acyl-carrier-protein] C-acyltransferase (decarboxylating) | H+ + Malonyl-acyl-carrierprotein- + Acetyl-ACP → CO2 + Acetoacetyl-ACP + ACP | cytosol | 2.3.1.85, 2.3.1.86 | WP_003809451.1 or WP_033499457.1 or WP_038444429.1 or WP_038445168.1 | -